Cardiolipin Biosynthesis CL(20:5(5Z,8Z,11Z,14Z,17Z)/18:1(9Z)/18:1(9Z)/18:4(6Z,9Z,12Z,15Z)) (SMP0241108)

Organism: Homo sapiens
Category: Metabolite Pathway / Metabolic

Description
Cardiolipin (CL) is an important component of the inner mitochondrial membrane where it constitutes about 20% of the total lipid composition. It is essential for the optimal function of numerous enzymes that are involved in mitochondrial energy metabolism (Wikipedia). Cardiolipin biosynthesis occurs mainly in the mitochondria, but there also exists an alternative synthesis route for CDP-diacylglycerol that takes place in the endoplasmic reticulum. This second route may supplement this pathway. All membrane-localized enzymes are coloured dark green in the image. First, dihydroxyacetone phosphate (or glycerone phosphate) from glycolysis is used by the cytosolic enzyme glycerol-3-phosphate dehydrogenase [NAD(+)] to synthesize sn-glycerol 3-phosphate. Second, the mitochondrial outer membrane enzyme glycerol-3-phosphate acyltransferase esterifies an acyl-group to the sn-1 position of sn-glycerol 3-phosphate to form 1-acyl-sn-glycerol 3-phosphate (lysophosphatidic acid or LPA). Third, the enzyme 1-acyl-sn-glycerol-3-phosphate acyltransferase converts LPA into phosphatidic acid (PA or 1,2-diacyl-sn-glycerol 3-phosphate) by esterifying an acyl-group to the sn-2 position of the glycerol backbone. PA is then transferred to the inner mitochondrial membrane to continue cardiolipin synthesis. Fourth, magnesium-dependent phosphatidate cytidylyltransferase catalyzes the conversion of PA into CDP-diacylglycerol. Fifth, CDP-diacylglycerol--glycerol-3-phosphate 3-phosphatidyltransferase synthesizes phosphatidylglycerophosphate (PGP). Sixth, phosphatidylglycerophosphatase and protein-tyrosine phosphatase dephosphorylates PGP to form phosphatidylglycerol (PG). Last, cardiolipin synthase catalyzes the synthesis of cardiolipin by transferring a phosphatidyl group from a second CDP-diacylglycerol to PG. It requires a divalent metal cation cofactor.

Proteins
Glycerol-3-phosphate dehydrogenase [NAD(+)], cytoplasmic (GPD1, P21695); 1-Acyl-sn-glycerol-3-phosphate acyltransferase epsilon (AGPAT5, Q9NUQ2); Phosphatidate cytidylyltransferase 2 (CDS2, O95674); CDP-diacylglycerol--glycerol-3-phosphate 3-phosphatidyltransferase, mitochondrial (PGS1, Q32NB8); Phosphatidylglycerophosphatase and protein-tyrosine phosphatase 1 (PTPMT1, Q8WUK0); Cardiolipin synthase (CRLS1, Q9UJA2); Glycerol-3-phosphate acyltransferase

Genes in the diagram
GPAM

Metabolites
Coenzyme A; Cytidine monophosphate; Cytidine triphosphate; Dihydroxyacetone phosphate; Eicosapentaenoyl-CoA; Glycerol 3-phosphate; Hydrogen Ion; LysoPA(20:5(5Z,8Z,11Z,14Z,17Z)/0:0); NAD; NADH; Oleoyl-CoA; PA(20:5(5Z,8Z,11Z,14Z,17Z)/18:1(9Z)); PG(16:0/16:0); Phosphate; Pyrophosphate; Water

Reactions among these elements
1. Dihydroxyacetone phosphate + NADH => Glycerol 3-phosphate + NAD; catalyst: Glycerol-3-phosphate dehydrogenase [NAD(+)], cytoplasmic (GPD1)
2. Eicosapentaenoyl-CoA + Glycerol 3-phosphate => Coenzyme A + LysoPA(20:5(5Z,8Z,11Z,14Z,17Z)/0:0); catalyst: Glycerol-3-phosphate acyltransferase (GPAM)

References
PMID 16678169, PMID 21173190, PMID 22409430, PMID 18238778, PMID 16460752, PMID 24549054, PMID 7772607, PMID 14702039, PMID 17974005